metabolic-reactions (AgileBioFoundry/synelcyc): N10-formyl-tetrahydrofolate biosynthesis
Organism: an organism or community that the file does not name
6 reactions.
The model file names no subsystems; reactions are grouped by the subsystem or pathway that their identifiers have in BiGG, VMH, KEGG or MetaCyc, so a group may be only a fragment of its pathway.

1. 5,10-methylenetetrahydrofolate:NADP+ oxidoreductase (METHYLENETHFDEHYDROG-NADP-RXN), EC 1.5.1.5
   a 5,10-methylenetetrahydrofolate + NADP+ <=> a 5,10-methenyltetrahydrofolate + NADPH  (CCO-CYTOSOL)

2. 5,10-Methenyltetrahydrofolate 5-hydrolase(decyclizing) (METHENYLTHFCYCLOHYDRO-RXN), EC 3.5.4.9
   a 5,10-methenyltetrahydrofolate + H2O <=> a 10-formyltetrahydrofolate + H+  (CCO-CYTOSOL)

3. 5,6,7,8-Tetrahydrofolate:NADP+ oxidoreductase (DIHYDROFOLATEREDUCT-RXN), EC 1.5.1.3
   a 7,8-dihydrofolate + NADPH + H+ => a tetrahydrofolate + NADP+  (CCO-CYTOSOL)

4. 5,10-Methylenetetrahydrofolate:glycine hydroxymethyltransferase (GLYOHMETRANS-RXN), EC 2.1.2.1
   L-serine + a tetrahydrofolate <=> glycine + a 5,10-methylenetetrahydrofolate + H2O  (CCO-CYTOSOL)

5. glycine synthase (GCVMULTI-RXN)
   glycine + a tetrahydrofolate + NAD+ => a 5,10-methylenetetrahydrofolate + ammonium + CO2 + NADH  (CCO-CYTOSOL)

6. 5,10-Methylenetetrahydrofolate:dUMP C-methyltransferase (THYMIDYLATESYN-RXN), EC 2.1.1.45
   a 5,10-methylenetetrahydrofolate + dUMP => dTMP + a 7,8-dihydrofolate  (CCO-CYTOSOL)